One subsystem of Path2Models BMID000000141618, a genome-scale metabolic model of Nocardioides sp. (strain BAA-499 / JS614): 23 reactions and 44 genes.
The model assigns no subsystems; reactions are grouped by the KEGG pathway of their KEGG reaction, so a group may be only a fragment of its pathway. Arrows are two-way because the pipeline did not curate directions.

- D-fructofuranose 1,6-bisphosphate(4-) ⇌ D-glyceraldehyde 3-phosphate + glycerone phosphate in the intracellular. D-fructose-1,6-bisphosphate D-glyceraldehyde-3-phosphate-lyase (glycerone-phosphate-forming) (EC 4.1.2.13), encoded by Noca_1003 or Noca_4350 or MetaCyc_GH4V_410_MONOMER or MetaCyc_GH4V_1022_MONOMER or MetaCyc_GH4V_4404_MONOMER. KEGG R01068, R01070.
- H(+) + NADH(2-) + 3-phosphonato-D-glyceroyl phosphate(4-) ⇌ D-glyceraldehyde 3-phosphate + NAD(+) + phosphate in the intracellular. D-glyceraldehyde-3-phosphate:NAD+ oxidoreductase (phosphorylating) (EC 1.2.1.12, 1.2.1.13, 1.2.1.59), encoded by Noca_2530 or Noca_4872 or MetaCyc_GH4V_2573_MONOMER or MetaCyc_GH4V_4927_MONOMER. KEGG R01061.
- glycerone phosphate ⇌ D-glyceraldehyde 3-phosphate in the intracellular. D-glyceraldehyde-3-phosphate aldose-ketose-isomerase (EC 5.3.1.1), encoded by Noca_2532 or MetaCyc_GH4V_2575_MONOMER. KEGG R01015.
- sedoheptulose 7-phosphate(2-) + D-glyceraldehyde 3-phosphate ⇌ D-xylulose 5-phosphate(2-) + D-ribose 5-phosphate in the intracellular. Sedoheptulose-7-phosphate:D-glyceraldehyde-3-phosphate glycolaldehyde transferase (EC 2.2.1.1), encoded by Noca_2541 or Noca_4221 or Noca_4222 or MetaCyc_GH4V_2584_MONOMER or MetaCyc_GH4V_4271_MONOMER or MetaCyc_GH4V_4272_MONOMER. KEGG R01641.
- D-ribulose 5-phosphate(2-) ⇌ D-ribose 5-phosphate in the intracellular. D-ribose-5-phosphate aldose-ketose-isomerase (EC 5.3.1.20, 5.3.1.6), encoded by Noca_3483 or MetaCyc_GH4V_3532_MONOMER. KEGG R01056.
- D-xylulose 5-phosphate(2-) ⇌ D-ribulose 5-phosphate(2-) in the intracellular. D-Ribulose-5-phosphate 3-epimerase (EC 5.1.3.1), encoded by Noca_2446 or MetaCyc_GH4V_2485_MONOMER. KEGG R01529.
- H(+) + D-ribulose 1,5-bisphosphate(4-) + ADP ⇌ D-ribulose 5-phosphate(2-) + ATP in the intracellular. ATP:D-ribulose-5-phosphate 1-phosphotransferase (EC 2.7.1.19), encoded by MetaCyc_GH4V_3888_MONOMER. KEGG R01523.
- D-xylulose 5-phosphate(2-) + D-erythrose 4-phosphate(2-) ⇌ D-glyceraldehyde 3-phosphate + beta-D-fructofuranose 6-phosphate(2-) in the intracellular. D-Fructose 6-phosphate:D-glyceraldehyde-3-phosphate glycolaldehyde transferase (EC 2.2.1.1), encoded by Noca_2541 or Noca_4221 or Noca_4222 or MetaCyc_GH4V_2584_MONOMER or MetaCyc_GH4V_4271_MONOMER or MetaCyc_GH4V_4272_MONOMER. KEGG R01067, R01830.
- H(+) + 3-phosphonato-D-glyceroyl phosphate(4-) + NADPH ⇌ NADP(+) + D-glyceraldehyde 3-phosphate + phosphate in the intracellular. D-glyceraldehyde-3-phosphate:NADP+ oxidoreductase (phosphorylating) (EC 1.2.1.13, 1.2.1.59), encoded by Noca_2530 or Noca_4872. KEGG R01063.
- H2O + acetyl phosphate(2-) + D-glyceraldehyde 3-phosphate ⇌ D-xylulose 5-phosphate(2-) + phosphate in the intracellular. D-Xylulose 5-phosphate D-glyceraldehyde-3-phosphate-lyase (adding phosphate; acetyl-phosphate-forming) (EC 4.1.2.22, 4.1.2.9), encoded by MetaCyc_GH4V_3669_MONOMER. KEGG R01621.
- H(+) + oxaloacetate + NADPH ⇌ NADP(+) + (S)-malate in the intracellular. (S)-malate:NADP+ oxidoreductase (EC 1.1.1.299, 1.1.1.82), encoded by Noca_3578. KEGG R00343.
- H(+) + NADH(2-) + oxaloacetate ⇌ NAD(+) + (S)-malate in the intracellular. (S)-malate:NAD+ oxidoreductase (EC 1.1.1.299, 1.1.1.37, 1.1.1.38), encoded by Noca_3578 or MetaCyc_GH4V_3627_MONOMER. KEGG R00342.
- NAD(+) + (S)-malate ⇌ NADH(2-) + CO(2) + pyruvate in the intracellular. (S)-malate:NAD+ oxidoreductase (decarboxylating) (EC 1.1.1.38, 1.1.1.39, 1.1.1.40, 4.1.1.3), encoded by Noca_0113 or Noca_1727 or Noca_2034 or MetaCyc_GH4V_116_MONOMER or MetaCyc_GH4V_1753_MONOMER or MetaCyc_GH4V_2068_MONOMER. KEGG R00214.
- CO(2) + ADP + phosphoenolpyruvate ⇌ ATP + oxaloacetate in the intracellular. ATP:oxaloacetate carboxy-lyase (transphosphorylating;phosphoenolpyruvate-forming) (EC 4.1.1.49), encoded by Noca_0190 or Noca_4168 or Noca_4472. KEGG R00341.
- H(+) + oxaloacetate + phosphate ⇌ CO(2) + H2O + phosphoenolpyruvate in the intracellular. phosphate:oxaloacetate carboxy-lyase (adding phosphate;phosphoenolpyruvate-forming) (EC 4.1.1.31), encoded by Noca_0190 or Noca_4168 or Noca_4472. KEGG R00345.
- CO(2) + pyruvate + NADPH ⇌ NADP(+) + (S)-malate in the intracellular. (S)-Malate:NADP+ oxidoreductase(oxaloacetate-decarboxylating) (EC 1.1.1.38, 1.1.1.39, 1.1.1.40, 4.1.1.3), encoded by MetaCyc_GH4V_116_MONOMER. KEGG R00216.
- pyruvate + ATP + phosphate ⇌ H(+) + diphosphate(3-) + AMP + phosphoenolpyruvate in the intracellular. ATP:pyruvate,phosphate phosphotransferase (EC 2.7.9.1), encoded by Noca_0987 or MetaCyc_GH4V_1006_MONOMER. KEGG R00206.
- oxaloacetate + L-glutamate ⇌ 2-oxoglutarate + L-aspartate(1-) in the intracellular. L-Aspartate:2-oxoglutarate aminotransferase (EC 2.6.1.1), encoded by MetaCyc_GH4V_302_MONOMER. KEGG R00355.
- pyruvate + L-glutamate ⇌ 2-oxoglutarate + L-alanine zwitterion in the intracellular. L-Alanine:2-oxoglutarate aminotransferase (EC 2.6.1.2), encoded by Noca_2488 or Noca_3274. KEGG R00258.
- H2O + D-fructofuranose 1,6-bisphosphate(4-) ⇌ beta-D-fructofuranose 6-phosphate(2-) + phosphate in the intracellular. D-Fructose-1,6-bisphosphate 1-phosphohydrolase (EC 3.1.3.11), encoded by Noca_1066 or MetaCyc_GH4V_1085_MONOMER. KEGG R00762, R04780.
- H2O + D-erythrose 4-phosphate(2-) + acetyl phosphate(2-) ⇌ beta-D-fructofuranose 6-phosphate(2-) + phosphate in the intracellular. D-fructose-6-phosphate D-erythrose-4-phosphate-lyase (adding phosphate; acetyl-phosphate-forming) (EC 4.1.2.22, 4.1.2.9), encoded by Noca_3620 or MetaCyc_GH4V_3669_MONOMER. KEGG R00761.
- D-erythrose 4-phosphate(2-) + glycerone phosphate ⇌ sedoheptulose 1,7-bisphosphate(4-) in the intracellular. Sedoheptulose 1,7-bisphosphate D-glyceraldehyde-3-phosphate-lyase (EC 4.1.2.-, 4.1.2.13), encoded by Noca_1003 or Noca_4350. KEGG R01829.
- 3-phosphonato-D-glyceroyl phosphate(4-) + ADP ⇌ 3-phospho-D-glycerate + ATP in the intracellular. ATP:3-phospho-D-glycerate 1-phosphotransferase (EC 2.7.2.3), encoded by Noca_2531 or MetaCyc_GH4V_2574_MONOMER. KEGG R01512.

Subsystem: Carbon fixation in photosynthetic organisms